Pentose phosphate pathway in Escherichia coli str. K-12 substr. MG1655
Subsystem of iCH360 (elixir2026-project22/automatic_layout_following_our_rules), a genome-scale metabolic model of Escherichia coli str. K-12 substr. MG1655. It holds 8 reactions and 10 genes.
The model file names no subsystems; reactions are grouped by the subsystem or pathway that their identifiers have in BiGG, VMH, KEGG or MetaCyc, so a group may be only a fragment of its pathway.

- D-Glucose 6-phosphate + Nicotinamide adenine dinucleotide phosphate ⇌ 6-phospho-D-glucono-1,5-lactone + H+ + Nicotinamide adenine dinucleotide phosphate - reduced in the cytosol. Glucose 6-phosphate dehydrogenase (EC 1.1.1.363, 1.1.1.49), encoded by zwf [b1852].
- 6-phospho-D-glucono-1,5-lactone + H2O → 6-Phospho-D-gluconate + H+ in the cytosol. 6-phosphogluconolactonase (EC 3.1.1.31), encoded by pgl [b0767].
- 6-Phospho-D-gluconate + Nicotinamide adenine dinucleotide phosphate → CO2 + Nicotinamide adenine dinucleotide phosphate - reduced + D-Ribulose 5-phosphate in the cytosol. Phosphogluconate dehydrogenase (EC 1.1.1.44, 1.1.1.351), encoded by gnd [b2029].
- D-Ribulose 5-phosphate ⇌ D-Xylulose 5-phosphate in the cytosol. Ribulose 5-phosphate 3-epimerase (EC 5.1.3.1), encoded by rpe [b3386].
- Alpha-D-Ribose 5-phosphate + D-Xylulose 5-phosphate ⇌ Glyceraldehyde 3-phosphate + Sedoheptulose 7-phosphate in the cytosol. Transketolase (EC 2.2.1.1), encoded by tktB [b2465] or tktA [b2935].
- Glyceraldehyde 3-phosphate + Sedoheptulose 7-phosphate ⇌ D-Erythrose 4-phosphate + D-Fructose 6-phosphate in the cytosol. Transaldolase (EC 2.2.1.2), encoded by talA [b2464] or talB [b0008].
- D-Erythrose 4-phosphate + D-Xylulose 5-phosphate ⇌ D-Fructose 6-phosphate + Glyceraldehyde 3-phosphate in the cytosol. Transketolase (EC 2.2.1.1), encoded by tktA [b2935] or tktB [b2465].
- Alpha-D-Ribose 5-phosphate ⇌ D-Ribulose 5-phosphate in the cytosol. Ribose-5-phosphate isomerase (EC 5.3.1.6), encoded by rpiA [b2914] or rpiB [b4090].

Genes: pgl, rpe, talA, talB, tktB, tktA, gnd, zwf, rpiA, rpiB